One subsystem of iEco1339_MG1655 (brunopalau/BIO334), a genome-scale metabolic model of Escherichia coli str. K-12 substr. MG1655: 164 reactions and 146 genes.

reaction | equation | compartment | EC | gene rule | PMID
acyl-carrier protein synthase | apoprotein + CoA => H+ + acyl carrier protein + Adenosine 3',5'-bisphosphate | cytosol | 2.7.8.7 | acpS [b2563] or acpT [b3475] | -
4-amino-4-deoxychorismate synthase | L-Glutamine + chorismate => 4-amino-4-deoxychorismate + L-Glutamate | cytosol | - | pabB [b1812] and pabA [b3360] | -
4-aminobenzoate synthase | 4-amino-4-deoxychorismate => H+ + 4-Aminobenzoate + Pyruvate | cytosol | - | pabC [b1096] | -
dihydropteroate synthase | 6-hydroxymethyl-dihydropterin pyrophosphate + 4-Aminobenzoate => Dihydropteroate + Diphosphate | cytosol | 2.5.1.15 | folP [b3177] | -
dihydrofolate synthase | ATP + Dihydropteroate + L-Glutamate => 7,8-Dihydrofolate + Phosphate + H+ + ADP | cytosol | 6.3.2.12 | folC [b2315] | -
dihydrofolate reductase | H+ + 7,8-Dihydrofolate + NADPH <=> 5,6,7,8-Tetrahydrofolate + NADP+ | cytosol | 1.5.1.3 | folA [b0048] or folM [b1606] | -
1-deoxy-D-xylulose 5-phosphate synthase | H+ + Glyceraldehyde 3-phosphate + Pyruvate => 1-deoxy-D-xylulose 5-phosphate + CO2 | cytosol | - | dxs [b0420] | -
1-deoxy-D-xylulose reductoisomerase | H+ + 1-deoxy-D-xylulose 5-phosphate + NADPH => NADP+ + 2-C-methyl-D-erythritol 4-phosphate | cytosol | - | dxr [b0173] | -
2-C-methyl-D-erythritol 4-phosphate cytidylyltransferase | H+ + 2-C-methyl-D-erythritol 4-phosphate + CTP => Diphosphate + 4-(cytidine 5'-diphospho)-2-C-methyl-D-erythritol | cytosol | - | ispD [b2747] | -
4-(cytidine 5'-diphospho)-2-C-methyl-D-erythritol kinase | ATP + 4-(cytidine 5'-diphospho)-2-C-methyl-D-erythritol => ADP + 2-phospho-4-(cytidine 5'-diphospho)-2-C-methyl-D-erythritol + H+ | cytosol | - | ispE [b1208] | -
2-C-methyl-D-erythritol 2,4-cyclodiphosphate synthase | 2-phospho-4-(cytidine 5'-diphospho)-2-C-methyl-D-erythritol => CMP + 2-C-methyl-D-erythritol 2,4-cyclodiphosphate | cytosol | - | ispF [b2746] | -
2C-methyl-D-erythritol 2,4 cyclodiphosphate dehydratase | NADH + 2-C-methyl-D-erythritol 2,4-cyclodiphosphate => 1-hydroxy-2-methyl-2-(E)-butenyl 4-diphosphate + NAD+ + H2O | cytosol | - | ispG [b2515] | -
1-hydroxy-2-methyl-2-(E)-butenyl 4-diphosphate reductase (dmpp) | NADH + H+ + 1-hydroxy-2-methyl-2-(E)-butenyl 4-diphosphate => Dimethylallyl diphosphate + NAD+ + H2O | cytosol | - | ispH [b0029] | -
dimethylallyltranstransferase | Dimethylallyl diphosphate + Isopentenyl diphosphate => Geranyl diphosphate + Diphosphate | cytosol | 2.5.1.1 | ispA [b0421] | -
geranyltranstransferase | Isopentenyl diphosphate + Geranyl diphosphate => Farnesyl diphosphate + Diphosphate | cytosol | 2.5.1.10 | ispA [b0421] | -
Heme O synthase | Farnesyl diphosphate + Protoheme + H2O => Diphosphate + Heme O | cytosol | - | cyoE [b0428] | -
Octaprenyl pyrophosphate synthase | Farnesyl diphosphate + 5 Isopentenyl diphosphate => 5 Diphosphate + all-trans-Octaprenyl diphosphate | cytosol | - | ispB [b3187] | -
1,4-dihydroxy-2-naphthoate octaprenyltransferase | 1,4-Dihydroxy-2-naphthoate + H+ + all-trans-Octaprenyl diphosphate => CO2 + 2-Demethylmenaquinol 8 + Diphosphate | cytosol | - | menA [b3930] | -
S-adenosylmethione:2-demthylmenaquinole methyltransferase (menaquinone 8) | 2-Demethylmenaquinol 8 + S-Adenosyl-L-methionine => Menaquinol 8 + H+ + S-Adenosyl-L-homocysteine | cytosol | - | ubiE [b3833] | -
Hydroxybenzoate octaprenyltransferase | all-trans-Octaprenyl diphosphate + 4-Hydroxybenzoate => 3-Octaprenyl-4-hydroxybenzoate + Diphosphate | cytosol | - | ubiA [b4040] | -
Octaprenyl-hydroxybenzoate decarboxylase | 3-Octaprenyl-4-hydroxybenzoate + H+ => CO2 + 2-Octaprenylphenol | cytosol | - | ubiD [b3843] or ubiX [b2311] | -
2-Octaprenylphenol hydroxylase | 0.5 O2 + 2-Octaprenylphenol => 2-Octaprenyl-6-hydroxyphenol | cytosol | - | ubiB [b3835] | -
2-octaprenyl-6-hydroxyphenol methylase | 2-Octaprenyl-6-hydroxyphenol + S-Adenosyl-L-methionine => S-Adenosyl-L-homocysteine + 2-Octaprenyl-6-methoxyphenol + H+ | cytosol | - | ubiG [b2232] | -
2-octaprenyl-6-methoxyphenol hydroxylase | 2-Octaprenyl-6-methoxyphenol + 0.5 O2 => 2-Octaprenyl-6-methoxy-1,4-benzoquinol | cytosol | - | ubiH [b2907] | -
2-Octaprenyl-6-methoxy-benzoquinol methylase | 2-Octaprenyl-6-methoxy-1,4-benzoquinol + S-Adenosyl-L-methionine => S-Adenosyl-L-homocysteine + 2-Octaprenyl-3-methyl-6-methoxy- 1,4-benzoquinol + H+ | cytosol | - | ubiE [b3833] | -
2-Octaprenyl-3-methyl-6-methoxy-1,4-benzoquinol hydroxylase | 2-Octaprenyl-3-methyl-6-methoxy- 1,4-benzoquinol + 0.5 O2 => 2-Octaprenyl-3-methyl-5-hydroxy-6-methoxy-1,4-benzoquinol | cytosol | - | ubiF [b0662] | -
3-Dimethylubiquinonol 3-methyltransferase | 2-Octaprenyl-3-methyl-5-hydroxy-6-methoxy-1,4-benzoquinol + S-Adenosyl-L-methionine => S-Adenosyl-L-homocysteine + H+ + Ubiquinol-8 | cytosol | - | ubiG [b2232] | -
2-Octaprenyl-3-methyl-6-methoxy-1,4-benzoquinol hydroxylase (anaerobic) | 2 ATP + 2-Octaprenyl-3-methyl-6-methoxy- 1,4-benzoquinol + 3 H2O + NAD+ => NADH + 2 Phosphate + 2-Octaprenyl-3-methyl-5-hydroxy-6-methoxy-1,4-benzoquinol + 3 H+ + 2 ADP | cytosol | - | NONE | -
2-octaprenyl-6-methoxyphenol hydroxylase (anaerobic) | 2 ATP + NAD+ + 3 H2O + 2-Octaprenyl-6-methoxyphenol => NADH + 2 Phosphate + 2-Octaprenyl-6-methoxy-1,4-benzoquinol + 3 H+ + 2 ADP | cytosol | - | NONE | -
2-Octaprenylphenol hydroxylase (anaerobic) | 2 ATP + NAD+ + 3 H2O + 2-Octaprenylphenol => NADH + 2 Phosphate + 2-Octaprenyl-6-hydroxyphenol + 3 H+ + 2 ADP | cytosol | - | NONE | -
Undecaprenyl diphosphate synthase | Farnesyl diphosphate + 8 Isopentenyl diphosphate => 8 Diphosphate + Undecaprenyl diphosphate | cytosol | - | ispU [b0174] | -
isopentenyl-diphosphate D-isomerase | Isopentenyl diphosphate <=> Dimethylallyl diphosphate | cytosol | 5.3.3.2 | idi [b2889] | -
1-hydroxy-2-methyl-2-(E)-butenyl 4-diphosphate reductase (ipdp) | NADH + H+ + 1-hydroxy-2-methyl-2-(E)-butenyl 4-diphosphate => Isopentenyl diphosphate + NAD+ + H2O | cytosol | - | ispH [b0029] | -
Pyridoxine 5'-phosphate synthase | NAD+ + O-Phospho-4-hydroxy-L-threonine + 1-deoxy-D-xylulose 5-phosphate => NADH + 2 H2O + Pyridoxine 5'-phosphate + H+ + CO2 + Phosphate | cytosol | - | pdxA [b0052] and pdxJ [b2564] | -
pyridoxine 5'-phosphate oxidase (anaerboic | NAD+ + Pyridoxine 5'-phosphate => H+ + NADH + Pyridoxal 5'-phosphate | cytosol | - | NONE | -
D-alanine transaminase | D-Alanine + Pyridoxal 5'-phosphate => Pyridoxamine 5'-phosphate + Pyruvate | cytosol | - | ltaE [b0870] or glyA [b2551] | -
hypothetical enyme | H2O + Pyridoxamine 5'-phosphate => Pyridoxamine + Phosphate | cytosol | - | NONE | -
pyridoxamine kinase | ATP + Pyridoxamine => ADP + Pyridoxamine 5'-phosphate + H+ | cytosol | 2.7.1.35 | pdxK [b2418] | -
pyridoxamine 5'-phosphate oxidase | Pyridoxamine 5'-phosphate + H2O + O2 => Ammonium + Hydrogen peroxide + Pyridoxal 5'-phosphate | cytosol | 1.4.3.5 | pdxH [b1638] | -
alanine transaminase | L-Alanine + Pyridoxal 5'-phosphate => Pyridoxamine 5'-phosphate + Pyruvate | cytosol | - | glyA [b2551] or ltaE [b0870] | -
Pyridoxal 5-phosphate phosphatase | Pyridoxal 5'-phosphate + H2O => Phosphate + Pyridoxal | cytosol | - | ybhA [b0766] | -
pyridoxal kinase | ATP + Pyridoxal => H+ + ADP + Pyridoxal 5'-phosphate | cytosol | 2.7.1.35 | pdxK [b2418] or pdxY [b1636] | -
pyridoxine 5'-phosphate oxidase | O2 + Pyridoxine 5'-phosphate => Hydrogen peroxide + Pyridoxal 5'-phosphate | cytosol | 1.4.3.5 | pdxH [b1638] | -
Pyridoxine 5-phosphate phosphatase | H2O + Pyridoxine 5'-phosphate => Pyridoxine + Phosphate | cytosol | - | NONE | -
pyridoxine kinase | ATP + Pyridoxine => H+ + ADP + Pyridoxine 5'-phosphate | cytosol | 2.7.1.35 | pdxK [b2418] | -
thiazole phosphate synthesis | L-Cysteine + 1-deoxy-D-xylulose 5-phosphate + ATP + L-Tyrosine => 4-Methyl-5-(2-phosphoethyl)-thiazole + 4-Hydroxy-benzyl alcohol + H2O + H+ + CO2 + AMP + L-Alanine + Diphosphate | cytosol | - | thiI [b0423] and iscS [b2530] and thiH [b3990] and thiG [b3991] and thiF [b3992] and thiS [b4407] | -
thiamine-phosphate diphosphorylase | H+ + 2-Methyl-4-amino-5-hydroxymethylpyrimidine diphosphate + 4-Methyl-5-(2-phosphoethyl)-thiazole => Diphosphate + Thiamin monophosphate | cytosol | 2.5.1.3 | thiE [b3993] | -
thiamine-phosphate kinase | ATP + Thiamin monophosphate => Thiamine diphosphate + ADP | cytosol | 2.7.4.16 | thiL [b0417] | -
2-oxoglutarate decarboxylase | 2-Oxoglutarate + H+ + Thiamine diphosphate => CO2 + Succinate semialdehyde-thiamin diphosphate anion | cytosol | 4.1.1.71 | menD [b2264] | -
2-succinyl-6-hydroxy-2,4-cyclohexadiene 1-carboxylate synthase | Isochorismate + Succinate semialdehyde-thiamin diphosphate anion => Thiamine diphosphate + 2-Succinyl-6-hydroxy-2,4-cyclohexadiene-1-carboxylate + Pyruvate | cytosol | - | menD [b2264] | -
O-succinylbenzoate-CoA synthase | 2-Succinyl-6-hydroxy-2,4-cyclohexadiene-1-carboxylate => o-Succinylbenzoate + H2O | cytosol | - | menC [b2261] | -
o-succinylbenzoate-CoA ligase | ATP + o-Succinylbenzoate + CoA => O-Succinylbenzoyl-CoA + Diphosphate + AMP | cytosol | 6.2.1.26 | menE [b2260] | -
naphthoate synthase | O-Succinylbenzoyl-CoA => 1,4-Dihydroxy-2-naphthoate + CoA | cytosol | 4.1.3.36 | menB [b2262] | -
thiamin pyrophosphatase | Thiamine diphosphate + H2O => H+ + Phosphate + Thiamin monophosphate | cytosol | 3.6.1.15 | nudJ [b1134] | -
8-amino-7-oxononanoate synthase | Pimeloyl-CoA + H+ + L-Alanine <=> CO2 + 8-Amino-7-oxononanoate + CoA | cytosol | 2.3.1.47 | bioF [b0776] | -
adenosylmethionine-8-amino-7-oxononanoate transaminase | 8-Amino-7-oxononanoate + S-Adenosyl-L-methionine <=> 7,8-Diaminononanoate + S-Adenosyl-4-methylthio-2-oxobutanoate | cytosol | 2.6.1.62 | bioA [b0774] | -
dethiobiotin synthase | ATP + CO2 + 7,8-Diaminononanoate => Phosphate + 3 H+ + ADP + Dethiobiotin | cytosol | 6.3.3.3 | bioD [b0778] or bidA [b1593] | -
Biotin synthase | Sulfur + Dethiobiotin + S-Adenosyl-L-methionine => 5'-Deoxyadenosine + H+ + L-Methionine + Biotin | cytosol | 2.8.1.6 | bioB [b0775] | -
5'-deoxyadenosine nuclosidase | H2O + 5'-Deoxyadenosine => Adenine + 5'-deoxyribose | cytosol | - | mtn [b0159] | -
gamma-glutamylcysteine synthetase | ATP + L-Glutamate + L-Cysteine => gamma-L-Glutamyl-L-cysteine + Phosphate + H+ + ADP | cytosol | 6.3.2.2 | gshA [b2688] | -
glutathione synthetase | ATP + Glycine + gamma-L-Glutamyl-L-cysteine => Phosphate + Reduced glutathione + H+ + ADP | cytosol | 6.3.2.3 | gshB [b2947] | -
formaldehyde glutathione ligase (spontaneous) | Formaldehyde + Reduced glutathione <=> hydroxymethylglutathione | cytosol | - | none (spontaneous) | -
formaldehyde dehydrogenase | NAD+ + hydroxymethylglutathione <=> H+ + S-Formylglutathione + NADH | cytosol | - | frmA [b0356] | -
S-Formylglutathione hydralase | H2O + S-Formylglutathione => Formate + Reduced glutathione + H+ | cytosol | 3.1.2.12 | yeiG [b2154] or frmB [b0355] | -
glutathione peroxidase | 2 Reduced glutathione + Hydrogen peroxide => Oxidized glutathione + 2 H2O | cytosol | - | btuE [b1710] | -
glutathione oxidoreductase | Oxidized glutathione + H+ + NADPH <=> NADP+ + 2 Reduced glutathione | cytosol | 1.8.1.7 | gor [b3500] | -
Glutamyl-tRNA synthetase | ATP + L-Glutamate + tRNA (Glu) => L-Glutamyl-tRNA(Glu) + Diphosphate + AMP | cytosol | 6.1.1.17 | gltX [b2400] | -
glutamyl-tRNA reductase | L-Glutamyl-tRNA(Glu) + H+ + NADPH => NADP+ + L-Glutamate 1-semialdehyde + tRNA (Glu) | cytosol | - | hemA [b1210] | -
glutamate-1-semialdehyde aminotransferase | L-Glutamate 1-semialdehyde <=> 5-Amino-4-oxopentanoate | cytosol | 5.4.3.8 | hemL [b0154] | -
porphobilinogen synthase | 2 5-Amino-4-oxopentanoate => 2 H2O + H+ + Porphobilinogen | cytosol | 4.2.1.24 | hemB [b0369] | -
hydroxymethylbilane synthase | H2O + 4 Porphobilinogen => 4 Ammonium + Hydroxymethylbilane | cytosol | 4.3.1.8 | hemC [b3805] | -
uroporphyrinogen-III synthase | Hydroxymethylbilane => Uroporphyrinogen III + H2O | cytosol | 4.2.1.75 | hemD [b3804] | -
uroporphyrinogen methyltransferase | Uroporphyrinogen III + 2 S-Adenosyl-L-methionine => dihydrosirohydrochlorin + 2 S-Adenosyl-L-homocysteine + H+ | cytosol | 2.1.1.107 | hemX [b3803] or cysG [b3368] | -
sirohydrochlorin dehydrogenase (NAD) | dihydrosirohydrochlorin + NAD+ => H+ + sirohydrochlorin + NADH | cytosol | - | cysG [b3368] | -
sirohydrochlorin ferrochetalase | Fe2+ + sirohydrochlorin => 3 H+ + Siroheme | cytosol | - | cysG [b3368] | -
uroporphyrinogen decarboxylase (uroporphyrinogen III) | 4 H+ + Uroporphyrinogen III => 4 CO2 + Coproporphyrinogen III | cytosol | 4.1.1.37 | hemE [b3997] | -
coproporphyrinogen oxidase (O2 required) | Coproporphyrinogen III + 2 H+ + O2 => Protoporphyrinogen IX + 2 CO2 + 2 H2O | cytosol | 1.3.3.3 | hemF [b2436] | -
protoporphyrinogen oxidase (aerobic) | Protoporphyrinogen IX + 1.5 O2 => Protoporphyrin + 3 H2O | cytosol | 1.3.3.4 | hemG [b3850] | -
Ferrochelatase | Fe2+ + Protoporphyrin => 2 H+ + Protoheme | cytosol | 4.99.1.1 | hemH [b0475] | -
protoporphyrinogen oxidase (anaerobic) | 3 Fumarate + Protoporphyrinogen IX => 3 Succinate + Protoporphyrin | cytosol | 1.3.3.4 | hemG [b3850] | -
Oxygen Independent coproporphyrinogen-III oxidase | Coproporphyrinogen III + 2 S-Adenosyl-L-methionine => Protoporphyrinogen IX + 2 CO2 + 2 L-Methionine + 2 5'-Deoxyadenosine | cytosol | - | hemN [b3867] | -
O-Phospho-4-hydroxy-L-threonine:2-oxoglutarate aminotransferase | L-Glutamate + 2-Oxo-3-hydroxy-4-phosphobutanoate <=> 2-Oxoglutarate + O-Phospho-4-hydroxy-L-threonine | cytosol | 2.6.1.52 | serC [b0907] | -
4-Hydroxy-L-threonine synthase | O-Phospho-4-hydroxy-L-threonine + H2O => 4-Hydroxy-L-threonine + Phosphate | cytosol | - | thrC [b0004] | -
4-amino-2-methyl-5-phosphomethylpyrimidine synthetase | NAD+ + H2O + 5-amino-1-(5-phospho-D-ribosyl)imidazole => NADH + 2 Formate + 3 H+ + 4-Amino-2-methyl-5-phosphomethylpyrimidine | cytosol | - | thiC [b3994] | -
phosphomethylpyrimidine kinase | ATP + 4-Amino-2-methyl-5-phosphomethylpyrimidine => ADP + 2-Methyl-4-amino-5-hydroxymethylpyrimidine diphosphate | cytosol | 2.7.4.7 | thiD [b2103] | -
2-Methyl-4-amino-5-hydroxymethylpyrimidine diphosphatase | H2O + 2-Methyl-4-amino-5-hydroxymethylpyrimidine diphosphate => H+ + 4-Amino-2-methyl-5-phosphomethylpyrimidine + Phosphate | cytosol | - | cof [b0446] or nudJ [b1134] | -
aspartate 1-decarboxylase | H+ + L-Aspartate => CO2 + beta-Alanine | cytosol | 4.1.1.11 | panD [b0131] | -
pantothenate synthase | ATP + beta-Alanine + (R)-Pantoate => (R)-Pantothenate + H+ + Diphosphate + AMP | cytosol | 6.3.2.1 | panC [b0133] | -
pantothenate kinase | ATP + (R)-Pantothenate => H+ + ADP + D-4'-Phosphopantothenate | cytosol | 2.7.1.33 | coaA [b3974] | -
phosphopantothenate-cysteine ligase | L-Cysteine + CTP + D-4'-Phosphopantothenate => CMP + H+ + Diphosphate + N-((R)-4-Phosphopantothenoyl)-L-cysteine | cytosol | 6.3.2.5 | dfp [b3639] | -
phosphopantothenoylcysteine decarboxylase | H+ + N-((R)-4-Phosphopantothenoyl)-L-cysteine => CO2 + Pantetheine 4'-phosphate | cytosol | 4.1.1.36 | dfp [b3639] | -
pantetheine-phosphate adenylyltransferase | ATP + H+ + Pantetheine 4'-phosphate => Diphosphate + Dephospho-CoA | cytosol | 2.7.7.3 | coaD [b3634] | -
dephospho-CoA kinase | ATP + Dephospho-CoA => H+ + ADP + CoA | cytosol | 2.7.1.24 | coaE [b0103] | -
triphosphoribosyl-dephospho-CoA synthase | ATP + Dephospho-CoA => Adenine + 2'-(5''-triphosphoribosyl)-3'-dephospho-CoA | cytosol | - | citG [b0613] | -
L-aspartate oxidase | Ubiquinone-8 + L-Aspartate => H+ + Iminoaspartate + Ubiquinol-8 | cytosol | - | nadB [b2574] | -
quinolinate synthase | Dihydroxyacetone phosphate + Iminoaspartate => 2 H2O + Phosphate + Quinolinate | cytosol | - | nadA [b0750] | -
nicotinate-nucleotide diphosphorylase (carboxylating) | Quinolinate + 5-Phospho-alpha-D-ribose 1-diphosphate + 2 H+ => CO2 + Diphosphate + Nicotinate D-ribonucleotide | cytosol | 2.4.2.19 | nadC [b0109] | -
Nicotinate-nucleotide dimethylbenzimidazole phosphoribosyltransferase | Nicotinate D-ribonucleotide + 5,6-Dimethylbenzimidazole => N1-(5-Phospho-alpha-D-ribosyl)-5,6-dimethylbenzimidazole + Nicotinate + H+ | cytosol | - | cobT [b1991] | -
alpha-ribazole 5-phosphate phosphatase | N1-(5-Phospho-alpha-D-ribosyl)-5,6-dimethylbenzimidazole + H2O => Phosphate + N1-(alpha-D-ribosyl)-5,6-dimethylbenzimidazole | cytosol | - | cobC [b0638] | -
Adenosylcobalamin 5'-phosphate synthase | Adenosine-GDP-cobinamide + N1-(alpha-D-ribosyl)-5,6-dimethylbenzimidazole => GMP + Adenosylcobalamin + H+ | cytosol | - | cobS [b1992] | -
cob(I)alamin adenosyltransferase | ATP + H+ + Cob(I)alamin <=> Inorganic triphosphate + Adenosylcobalamin | cytosol | 2.5.1.17 | btuR [b1270] or eutT [b2459] | -
Cobinamide adenyltransferase | ATP + H+ + Cobinamide <=> Inorganic triphosphate + Adenosyl cobinamide | cytosol | 2.5.1.17 | btuR [b1270] | -
Adenosyl cobinamide kinase | ATP + Adenosyl cobinamide => H+ + ADP + Adenosyl cobinamide phosphate | cytosol | - | cobU [b1993] | -
Adenosyl cobinamide phosphate guanyltransferase | H+ + GTP + Adenosyl cobinamide phosphate => Diphosphate + Adenosine-GDP-cobinamide | cytosol | - | cobU [b1993] | -
nicotinic acid mononucleotide pyrophosphorylase | ATP + H2O + Nicotinate + 5-Phospho-alpha-D-ribose 1-diphosphate => ADP + Nicotinate D-ribonucleotide + Diphosphate + Phosphate | cytosol | 2.4.2.11 | pncB [b0931] | -
L-aspartate oxidase | L-Aspartate + Menaquinone 8 => H+ + Iminoaspartate + Menaquinol 8 | cytosol | - | nadB [b2574] | -
L-aspartate oxidase | Fumarate + L-Aspartate => H+ + Succinate + Iminoaspartate | cytosol | - | nadB [b2574] | -
L-aspartate oxidase | L-Aspartate + O2 => H+ + Iminoaspartate + Hydrogen peroxide | cytosol | - | nadB [b2574] | -
Biotin sulfoxide reductase | NADH + H+ + d-biotin d-sulfoxide => NAD+ + H2O + Biotin | cytosol | - | bisC [b3551] | -
Biotin sulfoxide reductase | d-biotin d-sulfoxide + H+ + NADPH => H2O + NADP+ + Biotin | cytosol | - | bisC [b3551] | -
6-carboxyhexanoate-CoA ligase | ATP + Unnamed7 + CoA => Pimeloyl-CoA + Diphosphate + AMP | cytosol | - | bioH [b3412] | -
Chorismate pyruvate lyase | chorismate => Pyruvate + 4-Hydroxybenzoate | cytosol | - | ubiC [b4039] | -
3,4-Dihydroxy-2-butanone-4-phosphate synthase | D-Ribulose 5-phosphate => 3,4-dihydroxy-2-butanone 4-phosphate + Formate + H+ | cytosol | - | ribB [b3041] | -
riboflavin synthase | 4-(1-D-Ribitylamino)-5-aminouracil + 3,4-dihydroxy-2-butanone 4-phosphate => 6,7-Dimethyl-8-(1-D-ribityl)lumazine + 2 H2O + Phosphate | cytosol | 2.5.1.9 | ribC [b1662] | -
riboflavin synthase | 2 6,7-Dimethyl-8-(1-D-ribityl)lumazine => Riboflavin + 4-(1-D-Ribitylamino)-5-aminouracil | cytosol | 2.5.1.9 | ribE [b0415] | -
flavin reductase | Riboflavin + H+ + NADPH => Reduced riboflavin + NADP+ | cytosol | 1.5.1.30 | (cysI [b2763] and cysJ [b2764]) or fre [b3844] | -
flavin reductase (NAD) | Riboflavin + H+ + NADH => NAD+ + Reduced riboflavin | cytosol | 1.5.1.30 | fre [b3844] | -
riboflavin kinase | ATP + Riboflavin => ADP + FMN + H+ | cytosol | 2.7.1.26 | ribF [b0025] | -
FMN adenylyltransferase | ATP + FMN + H+ => FAD + Diphosphate | cytosol | 2.7.7.2 | ribF [b0025] | -
FMN reductase | FMN + H+ + NADH => Reduced FMN + NAD+ | cytosol | - | ssuE [b0937] or fre [b3844] | -
FMN reductase | FMN + H+ + NADPH => Reduced FMN + NADP+ | cytosol | - | ssuE [b0937] or (cysI [b2763] and cysJ [b2764]) or fre [b3844] | -
2,3-dihydroxybenzoylserine hydrolase | H2O + 2,3-dihydroxybenzoylserine => L-Serine + 2,3-Dihydroxybenzoate | cytosol | - | NONE | -
2,3-dihydro-2,3-dihydroxybenzoate dehydrogenase | 2,3-Dihydro-2,3-dihydroxybenzoate + NAD+ <=> 2,3-Dihydroxybenzoate + H+ + NADH | cytosol | 1.3.1.28 | entA [b0596] | -
2,3-dihydroxybenzoate adenylate synthase | ATP + H+ + 2,3-Dihydroxybenzoate => Diphosphate + (2,3-Dihydroxybenzoyl)adenylate | cytosol | 2.7.7.58 | entE [b0594] | -
enterochelin synthase | 3 L-seryl-AMP + 3 (2,3-Dihydroxybenzoyl)adenylate => 9 H+ + Enterochelin + 6 AMP | cytosol | - | entD [b0583] | -
(L-seryl)adenylate synthase | ATP + H+ + L-Serine <=> Diphosphate + L-seryl-AMP | cytosol | - | entF [b0586] | -
1-Deoxy-D-xylulose kinase | ATP + 1-deoxy-D-xylulose => H+ + ADP + 1-deoxy-D-xylulose 5-phosphate | cytosol | - | xylB [b3564] | -
Erythrose 4-phosphate dehydrogenase | D-Erythrose 4-phosphate + NAD+ + H2O <=> NADH + 2 H+ + 4-Phospho-D-erythronate | cytosol | - | epd [b2927] or yidA [b3697] | -
Erythronate 4-phosphate (4per) dehydrogenase | NAD+ + 4-Phospho-D-erythronate <=> H+ + NADH + 2-Oxo-3-hydroxy-4-phosphobutanoate | cytosol | - | pdxB [b2320] | -
FAD reductase | FAD + H+ + NADH => NAD+ + FADH2 | cytosol | - | fre [b3844] | -
FAD reductase | FAD + H+ + NADPH => NADP+ + FADH2 | cytosol | - | cysI [b2763] and cysJ [b2764] | -
Fe(III) reduction | 2 Fe3+ + FADH2 => FAD + 2 H+ + 2 Fe2+ | cytosol | - | fre [b3844] | -
GDP diphosphokinase | ATP + GDP => H+ + Guanosine 3',5'-bis(diphosphate) + AMP | cytosol | - | relA [b2784] or spoT [b3650] | -
guanosine-3',5'-bis(diphosphate) 3'-diphosphatase | H2O + Guanosine 3',5'-bis(diphosphate) => Diphosphate + GDP | cytosol | 3.1.7.2 | spoT [b3650] | -
glutathione hydralase (periplasmic) | Reduced glutathione + H2O => Cys-Gly + L-Glutamate | periplasm | - | ggt [b3447] | -
GTP cyclohydrolase I | GTP + H2O => 2-Amino-4-hydroxy-6-(erythro-1,2,3-trihydroxypropyl)dihydropteridine triphosphate + Formate + H+ | cytosol | 3.5.4.16 | folE [b2153] | -
dihydroneopterin triphosphate 2'-epimerase | 2-Amino-4-hydroxy-6-(erythro-1,2,3-trihydroxypropyl)dihydropteridine triphosphate <=> dihydromonapterin-triphosphate | cytosol | - | folX [b2303] | -
Dihydroneopterin triphosphate pyrophosphatase | 2-Amino-4-hydroxy-6-(erythro-1,2,3-trihydroxypropyl)dihydropteridine triphosphate + H2O => Diphosphate + Dihydroneopterin monophosphate + H+ | cytosol | - | nudB [b1865] or mutT [b0099] | -
Dihydroneopterin monophosphate dephosphorylase | Dihydroneopterin monophosphate + H2O => Dihydroneopterin + Phosphate | cytosol | - | NONE | -
dihydroneopterin aldolase | Dihydroneopterin => 6-hydroxymethyl dihydropterin + Glycolaldehyde | cytosol | - | folB [b3058] | -
6-hydroxymethyl-dihydropterin pyrophosphokinase | ATP + 6-hydroxymethyl dihydropterin => 6-hydroxymethyl-dihydropterin pyrophosphate + AMP + H+ | cytosol | - | folK [b0142] | -
GTP cyclohydrolase II (25drapp) | GTP + 3 H2O => 2 H+ + Diphosphate + Formate + 2,5-Diamino-6-(ribosylamino)-4-(3H)-pyrimidinone 5'-phosphate | cytosol | - | ribA [b1277] | -
diaminohydroxyphosphoribosylaminopryrimidine deaminase (25drapp) | H+ + H2O + 2,5-Diamino-6-(ribosylamino)-4-(3H)-pyrimidinone 5'-phosphate => 5-Amino-6-(5'-phosphoribosylamino)uracil + Ammonium | cytosol | 3.5.4.26 | ribD [b0414] | -
5-amino-6-(5-phosphoribosylamino)uracil reductase | H+ + NADPH + 5-Amino-6-(5'-phosphoribosylamino)uracil => 5-Amino-6-(5'-phosphoribitylamino)uracil + NADP+ | cytosol | 1.1.1.193 | ribD [b0414] | -
pyrimidine phosphatase | 5-Amino-6-(5'-phosphoribitylamino)uracil + H2O => 4-(1-D-Ribitylamino)-5-aminouracil + Phosphate | cytosol | - | NONE | -
GTP diphosphokinase | ATP + GTP => H+ + Guanosine 3'-diphosphate 5'-triphosphate + AMP | cytosol | 2.7.6.5 | relA [b2784] | -
guanosine-5'-triphosphate,3'-diphosphate diphosphatase | H2O + Guanosine 3'-diphosphate 5'-triphosphate => H+ + Phosphate + Guanosine 3',5'-bis(diphosphate) | cytosol | 3.6.1.40 | gpp [b3779] | -
hydroxyethylthiazole kinase | ATP + 4-Methyl-5-(2-hydroxyethyl)-thiazole => H+ + ADP + 4-Methyl-5-(2-phosphoethyl)-thiazole | cytosol | 2.7.1.50 | thiM [b2104] | -
hydroxymethylpyrimidine kinase (ATP) | ATP + 4-Amino-5-hydroxymethyl-2-methylpyrimidine => H+ + ADP + 4-Amino-2-methyl-5-phosphomethylpyrimidine | cytosol | 2.7.1.49 | thiD [b2103] or pdxK [b2418] | -
isochorismate synthase | chorismate <=> Isochorismate | cytosol | 5.4.99.6 | menF [b2265] | -
isochorismatase | H2O + Isochorismate => 2,3-Dihydro-2,3-dihydroxybenzoate + Pyruvate | cytosol | 3.3.2.1 | entB [b0595] | -
Isochorismate Synthase | chorismate => Isochorismate | cytosol | - | entC [b0593] | -
3-methyl-2-oxobutanoate hydroxymethyltransferase | 3-Methyl-2-oxobutanoate + 5,10-Methylenetetrahydrofolate + H2O => 2-Dehydropantoate + 5,6,7,8-Tetrahydrofolate | cytosol | 2.1.2.11 | panB [b0134] | -
2-dehydropantoate 2-reductase | H+ + 2-Dehydropantoate + NADPH => (R)-Pantoate + NADP+ | cytosol | 1.1.1.169 | panE [b0425] or ilvC [b3774] | -
NAD diphosphatase | NAD+ + H2O => 2 H+ + AMP + NMN | cytosol | 3.6.1.22 | ligA [b2411] or nudC [b3996] | -
nicotinamide-nucleotide adenylyltransferase | ATP + H+ + NMN => NAD+ + Diphosphate | cytosol | 2.7.7.1 | nadD [b0639] or nadR [b4390] | -
nicotinamide-nucleotide amidase | NMN + H2O => Nicotinate D-ribonucleotide + Ammonium | cytosol | 3.5.1.42 | NONE | -
NMN nucleosidase | NMN + H2O => alpha-D-Ribose 5-phosphate + Nicotinamide + H+ | cytosol | 3.2.2.14 | NONE | -
nicotinamidase | H2O + Nicotinamide => Ammonium + Nicotinate | cytosol | 3.5.1.19 | pncA [b1768] | -
NAD kinase | ATP + NAD+ => H+ + ADP + NADP+ | cytosol | 2.7.1.23 | nadK [b2615] | -
NAD nucleosidase | NAD+ + H2O => ADPribose + H+ + Nicotinamide | cytosol | 3.2.2.5 | NONE | -
NADP phosphatase | NADP+ + H2O => NAD+ + Phosphate | cytosol | - | NONE | -
NAD synthase (nh3) | ATP + Deamino-NAD+ + Ammonium => NAD+ + H+ + Diphosphate + AMP | cytosol | 6.3.1.5 | nadE [b1740] | -
thiamine kinase | ATP + Thiamin => H+ + ADP + Thiamin monophosphate | cytosol | 2.7.1.89 | thiK [b1106] | -

Subsystem: Cofactor and Prosthetic Group Biosynthesis